Exchange/demand reaction in [Ruminococcus] torques ATCC 27756
Subsystem of Ruminococcus torques ATCC 27756 (cgj-tang/MAMBO_MCMC_run), a genome-scale metabolic model of [Ruminococcus] torques ATCC 27756. It holds 25 reactions and 114 genes.
The model file names no subsystems; reactions are grouped by the subsystem or pathway that their identifiers have in BiGG, VMH, KEGG or MetaCyc, so a group may be only a fragment of its pathway.

reaction | equation | compartment | EC | gene rule | PMID
DM atp(c) | ATP + H2O => ADP + H+ + phosphate | cytosol | - | - | -
DNA replication | => DNA replication | cytosol | - | 0000000.0.peg.1021 [g495] or (0000000.0.peg.105 [g496] and 0000000.0.peg.1182 [g497] and 0000000.0.peg.1375 [g498] and 0000000.0.peg.2098 [g499] and 0000000.0.peg.2099 [g500] and 0000000.0.peg.2102 [g501] and 0000000.0.peg.2104 [g502] and 0000000.0.peg.95 [g503]) or (0000000.0.peg.106 [g504] and 0000000.0.peg.339 [g505]) or 0000000.0.peg.1150 [g506] or (0000000.0.peg.1240 [g507] and 0000000.0.peg.383 [g508]) or 0000000.0.peg.1414 [g509] or 0000000.0.peg.1795 [g510] or (0000000.0.peg.1878 [g511] and 0000000.0.peg.1880 [g512]) or 0000000.0.peg.2214 [g513] or 0000000.0.peg.2221 [g514] or (0000000.0.peg.234 [g515] and 0000000.0.peg.235 [g516]) or 0000000.0.peg.2397 [g517] or 0000000.0.peg.519 [g518] or 0000000.0.peg.713 [g519] or 0000000.0.peg.797 [g520] or 0000000.0.peg.899 [g521] or 0000000.0.peg.967 [g522] or 0000000.0.peg.974 [g523] | -
Protein biosynthesis | => Protein biosynthesis | cytosol | - | 0000000.0.peg.1015 [g524] and 0000000.0.peg.1028 [g525] and 0000000.0.peg.1099 [g526] and 0000000.0.peg.11 [g527] and 0000000.0.peg.1101 [g528] and 0000000.0.peg.1155 [g529] and 0000000.0.peg.1273 [g530] and 0000000.0.peg.1315 [g531] and 0000000.0.peg.1316 [g532] and 0000000.0.peg.1376 [g250] and 0000000.0.peg.1398 [g533] and 0000000.0.peg.145 [g534] and 0000000.0.peg.15 [g535] and 0000000.0.peg.1559 [g536] and 0000000.0.peg.1623 [g537] and 0000000.0.peg.1624 [g538] and 0000000.0.peg.179 [g539] and 0000000.0.peg.181 [g540] and 0000000.0.peg.1824 [g541] and 0000000.0.peg.1893 [g542] and 0000000.0.peg.19 [g543] and 0000000.0.peg.1931 [g544] and 0000000.0.peg.1933 [g545] and 0000000.0.peg.1934 [g546] and 0000000.0.peg.1935 [g547] and 0000000.0.peg.1936 [g548] and 0000000.0.peg.1941 [g549] and 0000000.0.peg.1942 [g550] and 0000000.0.peg.1943 [g551] and 0000000.0.peg.1944 [g552] and 0000000.0.peg.1945 [g553] and 0000000.0.peg.1946 [g554] and 0000000.0.peg.1947 [g555] and 0000000.0.peg.1948 [g556] and 0000000.0.peg.1949 [g557] and 0000000.0.peg.1950 [g558] and 0000000.0.peg.1951 [g559] and 0000000.0.peg.1952 [g560] and 0000000.0.peg.1953 [g561] and 0000000.0.peg.1954 [g562] and 0000000.0.peg.1955 [g563] and 0000000.0.peg.1956 [g564] and 0000000.0.peg.1957 [g565] and 0000000.0.peg.1958 [g566] and 0000000.0.peg.1959 [g567] and 0000000.0.peg.1960 [g568] and 0000000.0.peg.1961 [g569] and 0000000.0.peg.1969 [g570] and 0000000.0.peg.1982 [g571] and 0000000.0.peg.1984 [g572] and 0000000.0.peg.1987 [g573] and 0000000.0.peg.2012 [g574] and 0000000.0.peg.2013 [g575] and 0000000.0.peg.2085 [g576] and 0000000.0.peg.2097 [g577] and 0000000.0.peg.2215 [g578] and 0000000.0.peg.2220 [g579] and 0000000.0.peg.2222 [g580] and 0000000.0.peg.224 [g581] and 0000000.0.peg.2241 [g582] and 0000000.0.peg.2376 [g583] and 0000000.0.peg.238 [g584] and 0000000.0.peg.2441 [g585] and 0000000.0.peg.2442 [g586] and 0000000.0.peg.42 [g587] and 0000000.0.peg.43 [g588] and 0000000.0.peg.438 [g589] and 0000000.0.peg.443 [g590] and 0000000.0.peg.521 [g591] and 0000000.0.peg.522 [g592] and 0000000.0.peg.786 [g593] and 0000000.0.peg.846 [g594] and 0000000.0.peg.897 [g595] and 0000000.0.peg.916 [g596] | -
RNA transcription | => RNA transcription | cytosol | - | (0000000.0.peg.1018 [g602] and 0000000.0.peg.1151 [g603] and 0000000.0.peg.1181 [g604] and 0000000.0.peg.1621 [g605] and 0000000.0.peg.1622 [g606] and 0000000.0.peg.1932 [g607] and 0000000.0.peg.2096 [g608] and 0000000.0.peg.232 [g609] and 0000000.0.peg.2548 [g610] and 0000000.0.peg.441 [g611]) or (0000000.0.peg.1018 [g602] and 0000000.0.peg.1151 [g603] and 0000000.0.peg.1408 [g612] and 0000000.0.peg.1621 [g605] and 0000000.0.peg.1622 [g606] and 0000000.0.peg.1932 [g607] and 0000000.0.peg.2096 [g608] and 0000000.0.peg.232 [g609] and 0000000.0.peg.2548 [g610] and 0000000.0.peg.441 [g611]) | -
Boundary reactions, cytosol, leaves the system: 2-(Hydroxymethyl)phenol; Hydroquinone.
Boundary reactions, cytosol, both ways: 4,5-dihydroxy-2,3-pentanedione; 5,6-Dimethylbenzimidazole.
Boundary reactions, extracellular, leaves the system: protein-linked serine or threonine residue (O-glycosylation site); T antigen (core 1); Tn antigen; Core 2; Core 3; Core 4; Core 5; Core 6; Core 7; Core 8; disialyl-T antigen; F1alpha; GlcNAc-alpha-1,4-Core 1; GlcNAc-alpha-1,4-Core 2; Lead; sialyl-T antigen; sialyl-Tn antigen.